Peptide metabolism in Homo sapiens
Subsystem of model_modified (SysBioChalmers/EnzymeConstrained_humanModels), a genome-scale metabolic model of Homo sapiens. It holds 242 reactions.

1. Metabolism (Formation/Degradation) of AlaArgCys (ALAARGCYSr)
   2 H2O + Alanyl-Arginyl-Cysteine <=> alanine + arginine + cysteine  (cytosol)

2. Metabolism (Formation/Degradation) of AlaArgGly (ALAARGGLYr)
   2 H2O + Alanyl-Arginyl-Glycine <=> alanine + arginine + glycine  (cytosol)

3. Metabolism (Formation/Degradation) of AlaAsnLeu (ALAASNLEUr)
   2 H2O + Alanyl-Asparaginyl-Leucine <=> alanine + asparagine + leucine  (cytosol)

4. Metabolism (Formation/Degradation) of AlaGlyLys (ALAGLYLYSr)
   2 H2O + Alanyl-Glycyl-Lysine <=> alanine + glycine + lysine  (cytosol)

5. Metabolism (Formation/Degradation) of AlaHisAla (ALAHISALAr)
   2 H2O + Alanyl-Histidyl-Alanine <=> 2 alanine + histidine  (cytosol)

6. Metabolism (Formation/Degradation) of AlaLysThr (ALALYSTHRr)
   2 H2O + Alanyl-Lysine-Threonine <=> alanine + lysine + threonine  (cytosol)

7. Metabolism (Formation/Degradation) of ArgAlaPhe (ARGALAPHEr)
   2 H2O + Arginyl-Alanine-Phenylalanine <=> alanine + arginine + phenylalanine  (cytosol)

8. Metabolism (Formation/Degradation) of ArgAlaThr (ARGALATHRr)
   2 H2O + Arginyl-Alanyl-Threonine <=> alanine + arginine + threonine  (cytosol)

9. Metabolism (Formation/Degradation) of AspAlaArg (ASPALAARGr)
   2 H2O + Asparaginyl-Alanyl-Arginine <=> alanine + arginine + aspartate  (cytosol)

10. Metabolism (Formation/Degradation) of GluTrpAla (GLUTRPALAr)
   2 H2O + Glutamyl-Tryptophanyl-Alanine <=> alanine + glutamate + tryptophan  (cytosol)

11. Metabolism (Formation/Degradation) of HisGlnAla (HISGLNALAr)
   2 H2O + Histidyl-Glutaminyl-Alanine <=> alanine + glutamine + histidine  (cytosol)

12. Metabolism (Formation/Degradation) of HisLysAla (HISLYSALAr)
   2 H2O + Histidyl-Lysyl-Alanine <=> alanine + histidine + lysine  (cytosol)

13. Metabolism (Formation/Degradation) of LeuAlaArg (LEUALAARGr)
   2 H2O + Leucyl-Alanyl-Arginine <=> alanine + arginine + leucine  (cytosol)

14. Metabolism (Formation/Degradation) of PheLysAla (PHELYSALAr)
   2 H2O + Phenylalanyl-Lysyl-Alanine <=> alanine + lysine + phenylalanine  (cytosol)

15. Metabolism (Formation/Degradation) of SerArgAla (SERARGALAr)
   2 H2O + Seryl-Arginyl-Alanine <=> alanine + arginine + serine  (cytosol)

16. Metabolism (Formation/Degradation) of TrpAlaPro (TRPALAPROr)
   2 H2O + Tryptophanyl-Alanyl-Proline <=> alanine + proline + tryptophan  (cytosol)

17. Metabolism (Formation/Degradation) of TrpArgAla (TRPARGALAr)
   2 H2O + Tryptophanyl-Arginyl-Alanine <=> alanine + arginine + tryptophan  (cytosol)

18. Metabolism (Formation/Degradation) of TyrAla (TYRALAr)
   H2O + Tyrosyl-Alanine <=> alanine + tyrosine  (cytosol)

19. Metabolism (Formation/Degradation) of TyrAlaPhe (TYRALAPHEr)
   2 H2O + Tyrosyl-Alaninyl-Phenylalanine <=> alanine + phenylalanine + tyrosine  (cytosol)

20. Metabolism (Formation/Degradation) of ArgLeuPhe (ARGLEUPHEr)
   2 H2O + Arginyl-Leucyl-Phenylalanine <=> arginine + leucine + phenylalanine  (cytosol)

21. Metabolism (Formation/Degradation) of ArgAlaAla (ARGALAALAr)
   arginine + D-Alanyl-D-Alanine <=> H2O + Arginyl-Alanyl-Alanine  (cytosol)

22. Metabolism (Formation/Degradation) of ArgArg (ARGARGr)
   H2O + Arginyl-Arginine <=> 2 arginine  (cytosol)

23. Metabolism (Formation/Degradation) of ArgArgLys (ARGARGLYSr)
   2 H2O + Arginyl-Arginyl-Lysine <=> 2 arginine + lysine  (cytosol)

24. Metabolism (Formation/Degradation) of ArgArgMet (ARGARGMETr)
   2 H2O + Arginyl-Arginyl-Metheonine <=> 2 arginine + methionine  (cytosol)

25. Metabolism (Formation/Degradation) of ArgCysGly (ARGCYSGLYr)
   2 H2O + Arginyl-Cystinyl-Glycine <=> arginine + cysteine + glycine  (cytosol)

26. Metabolism (Formation/Degradation) of ArgCysSer (ARGCYSSERr)
   2 H2O + Arginyl-Cystinyl-Serine <=> arginine + cysteine + serine  (cytosol)

27. Metabolism (Formation/Degradation) of ArgGluGlu (ARGGLUGLUr)
   2 H2O + Arginyl-Glutamyl-Glutamate <=> arginine + 2 glutamate  (cytosol)

28. Metabolism (Formation/Degradation) of ArgGluPro (ARGGLUPROr)
   2 H2O + Arginyl-Glutamyl-Proline <=> arginine + glutamate + proline  (cytosol)

29. Metabolism (Formation/Degradation) of ArgGlyGly (ARGGLYGLYr)
   arginine + Glycyl-Glycine <=> H2O + Arginyl-Glycyl-Glycine  (cytosol)

30. Metabolism (Formation/Degradation) of ArgHisThr (ARGHISTHRr)
   2 H2O + Arginyl-Histidyl-Threonine <=> arginine + histidine + threonine  (cytosol)

31. Metabolism (Formation/Degradation) of ArgLysAsp (ARGLYSASPr)
   2 H2O + Arginyl-Lysyl-Aspartate <=> arginine + aspartate + lysine  (cytosol)

32. Metabolism (Formation/Degradation) of ArgPheArg (ARGPHEARGr)
   2 H2O + Arginyl-Phenylalanine-Arginine <=> 2 arginine + phenylalanine  (cytosol)

33. Metabolism (Formation/Degradation) of ArgProMet (ARGPROMETr)
   2 H2O + Arginyl-Prolyl-Methionine <=> arginine + methionine + proline  (cytosol)

34. Metabolism (Formation/Degradation) of ArgProThr (ARGPROTHRr)
   2 H2O + Arginyl-Prolyl-Threonine <=> arginine + proline + threonine  (cytosol)

35. Metabolism (Formation/Degradation) of ArgSerSer (ARGSERSERr)
   2 H2O + Arginyl-Seryl-Serine <=> arginine + 2 serine  (cytosol)

36. Metabolism (Formation/Degradation) of ArgtyrVal (ARGTYRVALr)
   2 H2O + Argtyrval <=> arginine + tyrosine + valine  (cytosol)

37. Metabolism (Formation/Degradation) of ArgValCys (ARGVALCYSr)
   2 H2O + Arginyl-Valyl-Cysteine <=> arginine + cysteine + valine  (cytosol)

38. Metabolism (Formation/Degradation) of ArgValTrp (ARGVALTRPr)
   2 H2O + Arginyl-Valyl-Tryptophan <=> arginine + tryptophan + valine  (cytosol)

39. Metabolism (Formation/Degradation) of AsnAsnArg (ASNASNARGr)
   2 H2O + Asparaginyl-Asparaginyl-Arginine <=> arginine + 2 asparagine  (cytosol)

40. Metabolism (Formation/Degradation) of GluArgLeu (GLUARGLEUr)
   2 H2O + Glutaminyl-Arginyl-Leucine <=> arginine + glutamate + leucine  (cytosol)

41. Metabolism (Formation/Degradation) of HisArgCys (HISARGCYSr)
   2 H2O + Histidyl-Arginyl-Cysteine <=> arginine + cysteine + histidine  (cytosol)

42. Metabolism (Formation/Degradation) of HisArgSer (HISARGSERr)
   2 H2O + Histidyl-Arginyl-Serine <=> arginine + histidine + serine  (cytosol)

43. Metabolism (Formation/Degradation) of HisPheArg (HISPHEARGr)
   2 H2O + Histidyl-Phenylalanyl-Arginine <=> arginine + histidine + phenylalanine  (cytosol)

44. Metabolism (Formation/Degradation) of IleArgIle (ILEARGILEr)
   2 H2O + Isoleucyl-Arginyl-Isoleucine <=> arginine + 2 isoleucine  (cytosol)

45. Metabolism (Formation/Degradation) of IleGlyArg (ILEGLYARGr)
   2 H2O + Isolecyl-Glycyl-Arginine <=> arginine + glycine + isoleucine  (cytosol)

46. Metabolism (Formation/Degradation) of IleSerArg (ILESERARGr)
   2 H2O + Isolecyl-Seryl-Arginine <=> arginine + isoleucine + serine  (cytosol)

47. Metabolism (Formation/Degradation) of LeuProArg (LEUPROARGr)
   2 H2O + Leucyl-Prolyl-Arginine <=> arginine + leucine + proline  (cytosol)

48. Metabolism (Formation/Degradation) of LeuTrpArg (LEUTRPARGr)
   2 H2O + Leucyl-Tryptophanyl-Arginine <=> arginine + leucine + tryptophan  (cytosol)

49. Metabolism (Formation/Degradation) of LysArgLeu (LYSARGLEUr)
   H+ + 2 H2O + Lysyl-Arginyl-Leucine <=> arginine + leucine + lysine  (cytosol)

50. Metabolism (Formation/Degradation) of LysTrpArg (LYSTRPARGr)
   2 H2O + Lysyl-Tryptophanyl-Arginine <=> arginine + lysine + tryptophan  (cytosol)

51. Metabolism (Formation/Degradation) of MetArgLeu (METARGLEUr)
   2 H2O + Methionyl-Arginyl-Leucine <=> arginine + leucine + methionine  (cytosol)

52. Metabolism (Formation/Degradation) of MetGlyArg (METGLYARGr)
   2 H2O + Methionyl-Glycyl-Arginine <=> arginine + glycine + methionine  (cytosol)

53. Metabolism (Formation/Degradation) of MetPheArg (METPHEARGr)
   2 H2O + Methionyl-Phenylalanyl-Arginine <=> arginine + methionine + phenylalanine  (cytosol)

54. Metabolism (Formation/Degradation) of PheProArg (PHEPROARGr)
   2 H2O + Phenylalanyl-Prolyl-Arginine <=> arginine + phenylalanine + proline  (cytosol)

55. Metabolism (Formation/Degradation) of ProArgAsp (PROARGASPr)
   2 H2O + Prolyl-Arginyl-Aspartate <=> arginine + aspartate + proline  (cytosol)

56. Metabolism (Formation/Degradation) of ProArgCys (PROARGCYSr)
   2 H2O + Prolyl-Arginyl-Cysteine <=> arginine + cysteine + proline  (cytosol)

57. Metabolism (Formation/Degradation) of ProLeuArg (PROLEUARGr)
   2 H2O + Prolyl-Leucyl-Arginine <=> arginine + leucine + proline  (cytosol)

58. Metabolism (Formation/Degradation) of ProProArg (PROPROARGr)
   2 H2O + Prolyl-Prolyl-Arginine <=> arginine + 2 proline  (cytosol)

59. Metabolism (Formation/Degradation) of SerArgTrp (SERARGTRPr)
   2 H2O + Seryl-Arginyl-Tryptophan <=> arginine + serine + tryptophan  (cytosol)

60. Metabolism (Formation/Degradation) of SerCysArg (SERCYSARGr)
   2 H2O + Seryl-Cysteinyl-Arginine <=> arginine + cysteine + serine  (cytosol)

61. Metabolism (Formation/Degradation) of ThrArgtyr (THRARGTYRr)
   2 H2O + Threonyl-Arginyl-Tyrosine <=> arginine + threonine + tyrosine  (cytosol)

62. Metabolism (Formation/Degradation) of ThrIleArg (THRILEARGr)
   2 H2O + Threonyl-Isoleucyl-Arginine <=> arginine + isoleucine + threonine  (cytosol)

63. Metabolism (Formation/Degradation) of ThrMetArg (THRMETARGr)
   2 H2O + Threonyl-Methionyl-Arginine <=> arginine + methionine + threonine  (cytosol)

64. Metabolism (Formation/Degradation) of ThrPheArg (THRPHEARGr)
   2 H2O + Threonyl-Phenylalanyl-Arginine <=> arginine + phenylalanine + threonine  (cytosol)

65. Metabolism (Formation/Degradation) of ThrSerArg (THRSERARGr)
   2 H2O + Threonyl-Seryl-Arginine <=> arginine + serine + threonine  (cytosol)

66. Metabolism (Formation/Degradation) of ThrThrArg (THRTHRARGr)
   2 H2O + Threonyl-Threonyl-Arginine <=> arginine + 2 threonine  (cytosol)

67. Metabolism (Formation/Degradation) of TrpMetArg (TRPMETARGr)
   2 H2O + Tryptophanyl-Methionyl-Arginine <=> arginine + methionine + tryptophan  (cytosol)

68. Metabolism (Formation/Degradation) of TyrArgGlu (TYRARGGLUr)
   2 H2O + Tyrosyl-Arginyl-Glutamate <=> arginine + glutamate + tyrosine  (cytosol)

69. Metabolism (Formation/Degradation) of TyrArgSer (TYRARGSERr)
   2 H2O + Tyrosyl-Arginyl-Serine <=> arginine + serine + tyrosine  (cytosol)

70. Metabolism (Formation/Degradation) of TyrAspArg (TYRASPARGr)
   2 H2O + Tyrosyl-Aspartyl-Arginine <=> arginine + aspartate + tyrosine  (cytosol)

71. Metabolism (Formation/Degradation) of TyrLeuArg (TYRLEUARGr)
   2 H2O + Tyrosyl-Leucyl-Arginine <=> arginine + leucine + tyrosine  (cytosol)

72. Metabolism (Formation/Degradation) of ValArgGly (VALARGGLYr)
   2 H2O + Valyl-Arginyl-Glycine <=> arginine + glycine + valine  (cytosol)

73. Metabolism (Formation/Degradation) of ValPheArg (VALPHEARGr)
   2 H2O + Valyl-Phenylalanyl-Arginine <=> arginine + phenylalanine + valine  (cytosol)

74. Metabolism (Formation/Degradation) of ValSerArg (VALSERARGr)
   2 H2O + Valyl-Seryl-Arginine <=> arginine + serine + valine  (cytosol)

75. Metabolism (Formation/Degradation) of CysSerMet (CYSSERMETr)
   2 H2O + Cystyl-Seryl-Methionine <=> cysteine + methionine + serine  (cytosol)

76. Metabolism (Formation/Degradation) of AsnCysCys (ASNCYSCYSr)
   2 H2O + Asparaginyl-Cysteinyl-Cysteine <=> asparagine + 2 cysteine  (cytosol)

77. Metabolism (Formation/Degradation) of AsnMetPro (ASNMETPROr)
   2 H2O + Asparaginyl-Methionyl-Proline <=> asparagine + methionine + proline  (cytosol)

78. Metabolism (Formation/Degradation) of AsnPheAsp (ASNPHEASPr)
   2 H2O + Asparaginyl-Phenylalanyl-Aspartate <=> asparagine + aspartate + phenylalanine  (cytosol)

79. Metabolism (Formation/Degradation) of AsnPheCys (ASNPHECYSr)
   2 H2O + Asparaginyl-Phenylalanyl-Cysteine <=> asparagine + cysteine + phenylalanine  (cytosol)

80. Metabolism (Formation/Degradation) of AsntyrGly (ASNTYRGLYr)
   2 H2O + Asparaginyl-Tyrosyl-Glycine <=> asparagine + glycine + tyrosine  (cytosol)

81. Metabolism (Formation/Degradation) of AsntyrPhe (ASNTYRPHEr)
   2 H2O + Asparaginyl-Tyrosyl-Phenylalanine <=> asparagine + phenylalanine + tyrosine  (cytosol)

82. Metabolism (Formation/Degradation) of AsntyrThr (ASNTYRTHRr)
   2 H2O + Asparaginyl-Tyrosyl-Threonine <=> asparagine + threonine + tyrosine  (cytosol)

83. Metabolism (Formation/Degradation) of AspAsnGlu (ASPASNGLUr)
   2 H2O + Aspartyl-Asparaginyl-Glutamate <=> asparagine + aspartate + glutamate  (cytosol)

84. Metabolism (Formation/Degradation) of AspValAsn (ASPVALASNr)
   2 H2O + Aspartyl-Valyl-Asparagine <=> asparagine + aspartate + valine  (cytosol)

85. Metabolism (Formation/Degradation) of CysAsnMet (CYSASNMETr)
   2 H2O + Cystyl-Asparaginyl-Methionine <=> asparagine + cysteine + methionine  (cytosol)

86. Metabolism (Formation/Degradation) of CystyrAsn (CYSTYRASNr)
   2 H2O + Cystyl-Tyrosyl-Asparagine <=> asparagine + cysteine + tyrosine  (cytosol)

87. Metabolism (Formation/Degradation) of GlnAsnGln (GLNASNGLNr)
   2 H2O + Glutaminyl-Asparaginyl-Glutamine <=> asparagine + 2 glutamine  (cytosol)

88. Metabolism (Formation/Degradation) of GluAsnLeu (GLUASNLEUr)
   2 H2O + Glutaminyl-Asparaginyl-Leucine <=> asparagine + glutamate + leucine  (cytosol)

89. Metabolism (Formation/Degradation) of GlyHisAsn (GLYHISASNr)
   2 H2O + Glycyl-Histidyl-Asparagine <=> asparagine + glycine + histidine  (cytosol)

90. Metabolism (Formation/Degradation) of IleAsnHis (ILEASNHISr)
   2 H2O + Isoleucyl-Asparaginyl-Histidine <=> asparagine + histidine + isoleucine  (cytosol)

91. Metabolism (Formation/Degradation) of LeuAsnAsp (LEUASNASPr)
   2 H2O + Leucyl-Asparaginyl-Aspartate <=> asparagine + aspartate + leucine  (cytosol)

92. Metabolism (Formation/Degradation) of MetAsntyr (METASNTYRr)
   2 H2O + Methionyl-Asparaginyl-Tyrosine <=> asparagine + methionine + tyrosine  (cytosol)

93. Metabolism (Formation/Degradation) of PheAsnMet (PHEASNMETr)
   2 H2O + Phenylalanyl-Asparaginyl-Methionine <=> asparagine + methionine + phenylalanine  (cytosol)

94. Metabolism (Formation/Degradation) of PhePheAsn (PHEPHEASNr)
   2 H2O + Phenylalanyl-Phenylalaninyl-Asparagine <=> asparagine + 2 phenylalanine  (cytosol)

95. Metabolism (Formation/Degradation) of ProAsnCys (PROASNCYSr)
   2 H2O + Prolyl-Asparaginyl-Cysteine <=> asparagine + cysteine + proline  (cytosol)

96. Metabolism (Formation/Degradation) of ThrAsntyr (THRASNTYRr)
   2 H2O + Threonyl-Asparaginyl-Tyrosine <=> asparagine + threonine + tyrosine  (cytosol)

97. Metabolism (Formation/Degradation) of ValHisAsn (VALHISASNr)
   2 H2O + Valyl-Histidyl-Asparagine <=> asparagine + histidine + valine  (cytosol)

98. Metabolism (Formation/Degradation) of AspHisCys (ASPHISCYSr)
   2 H2O + Aspartyl-Histidyl-Cysteine <=> aspartate + cysteine + histidine  (cytosol)

99. Metabolism (Formation/Degradation) of AspGlu (ASPGLUr)
   H2O + Aspartyl-Glutamate <=> aspartate + glutamate  (cytosol)

100. Metabolism (Formation/Degradation) of AspGluPro (ASPGLUPROr)
   2 H2O + Aspartyl-Glutamyl-Proline <=> aspartate + glutamate + proline  (cytosol)

101. Metabolism (Formation/Degradation) of AspGluTrp (ASPGLUTRPr)
   2 H2O + Aspartyl-Glutamyl-Tryptophan <=> aspartate + glutamate + tryptophan  (cytosol)

102. Metabolism (Formation/Degradation) of AspHisPro (ASPHISPROr)
   2 H2O + Aspartyl-Histidyl-Proline <=> aspartate + histidine + proline  (cytosol)

103. Metabolism (Formation/Degradation) of AspLysGlu (ASPLYSGLUr)
   2 H2O + Aspartyl-Lysyl-Glutamate <=> aspartate + glutamate + lysine  (cytosol)

104. Metabolism (Formation/Degradation) of AspLysHis (ASPLYSHISr)
   2 H2O + Aspartyl-Lysyl-Histidine <=> aspartate + histidine + lysine  (cytosol)

105. Metabolism (Formation/Degradation) of AspMetAsp (ASPMETASPr)
   2 H2O + Aspartyl-Methionyl-Aspartate <=> 2 aspartate + methionine  (cytosol)

106. Metabolism (Formation/Degradation) of AspProLys (ASPPROLYSr)
   2 H2O + Aspartyl-Prolyl-Lysine <=> aspartate + lysine + proline  (cytosol)

107. Metabolism (Formation/Degradation) of CysAspPhe (CYSASPPHEr)
   2 H2O + Cystyl-Aspartyl-Phenylalanine <=> aspartate + cysteine + phenylalanine  (cytosol)

108. Metabolism (Formation/Degradation) of HisAsp (HISASPr)
   H2O + Histidyl-Aspartate <=> aspartate + histidine  (cytosol)

109. Metabolism (Formation/Degradation) of IleAsp (ILEASPr)
   H2O + Isolecyl-Aspartate <=> aspartate + isoleucine  (cytosol)

110. Metabolism (Formation/Degradation) of LeuAspLys (LEUASPLYSr)
   2 H2O + Leucyl-Aspartyl-Lysine <=> aspartate + leucine + lysine  (cytosol)

111. Metabolism (Formation/Degradation) of PheAsp (PHEASPr)
   H2O + Phenylalanyl-Aspartate <=> aspartate + phenylalanine  (cytosol)

112. Metabolism (Formation/Degradation) of PheLeuAsp (PHELEUASPr)
   2 H2O + Phenylalanyl-Leucyl-Aspartate <=> aspartate + leucine + phenylalanine  (cytosol)

113. Metabolism (Formation/Degradation) of TrpAspAsp (TRPASPASPr)
   2 H2O + Tryptophanyl-Aspartyl-Aspartate <=> 2 aspartate + tryptophan  (cytosol)

114. Metabolism (Formation/Degradation) of TrpValAsp (TRPVALASPr)
   2 H2O + Tryptophanyl-Valyl-Aspartate <=> aspartate + tryptophan + valine  (cytosol)

115. Metabolism (Formation/Degradation) of TrpGlyAsp (TRPGLYASPr)
   2 H2O + Tryptophanyl-Glycyl-Aspartate <=> aspartate + glycine + tryptophan  (cytosol)

116. Metabolism (Formation/Degradation) of GlyHisLys (GLYHISLYSr)
   2 H2O + Glycyl-Histidyl-Lysine <=> glycine + histidine + lysine  (cytosol)

117. Metabolism (Formation/Degradation) of GlyLysCys (GLYLYSCYSr)
   2 H2O + Glycyl-Lysyl-Cysteine <=> cysteine + glycine + lysine  (cytosol)

118. Metabolism (Formation/Degradation) of CysCys (CYSCYSr)
   H2O + Cystyl-Cysteine <=> 2 cysteine  (cytosol)

119. Metabolism (Formation/Degradation) of CysGlnMet (CYSGLNMETr)
   2 H2O + Cystyl-Glutaminyl-Methionine <=> cysteine + glutamine + methionine  (cytosol)

120. Metabolism (Formation/Degradation) of CysGluHis (CYSGLUHISr)
   2 H2O + Cystyl-Glutamyl-Histidine <=> cysteine + glutamate + histidine  (cytosol)

121. Metabolism (Formation/Degradation) of CysGluTrp (CYSGLUTRPr)
   2 H2O + Cystyl-Glutamyl-Tryptophan <=> cysteine + glutamate + tryptophan  (cytosol)

122. Metabolism (Formation/Degradation) of CysLeuThr (CYSLEUTHRr)
   2 H2O + Cystyl-Leucyl-Threonine <=> cysteine + leucine + threonine  (cytosol)

123. Metabolism (Formation/Degradation) of HisCysCys (HISCYSCYSr)
   2 H2O + Histidyl-Cystyl-Cysteine <=> 2 cysteine + histidine  (cytosol)

124. Metabolism (Formation/Degradation) of LysCysHis (LYSCYSHISr)
   2 H2O + Lysyl-Cysteinyl-Histidine <=> cysteine + histidine + lysine  (cytosol)

125. Metabolism (Formation/Degradation) of ProCys (PROCYSr)
   H2O + Prolyl-Cysteine <=> cysteine + proline  (cytosol)

126. Metabolism (Formation/Degradation) of TyrCysGly (TYRCYSGLYr)
   2 H2O + Tyrosyl-Cysteinyl-Glycine <=> cysteine + glycine + tyrosine  (cytosol)

127. Metabolism (Formation/Degradation) of TyrCysThr (TYRCYSTHRr)
   2 H2O + Tyrosyl-Cysteinyl-Threonine <=> cysteine + threonine + tyrosine  (cytosol)

128. Metabolism (Formation/Degradation) of GluThr (GLUTHRr)
   H2O + Glutamyl-Threonine <=> glutamate + threonine  (cytosol)

129. Metabolism (Formation/Degradation) of GlnProGlu (GLNPROGLUr)
   2 H2O + Glutaminyl-Prolyl-Glutamate <=> glutamate + glutamine + proline  (cytosol)

130. Metabolism (Formation/Degradation) of GlnTrpGlu (GLNTRPGLUr)
   2 H2O + Glutaminyl-Tryptophanyl-Glutamate <=> glutamate + glutamine + tryptophan  (cytosol)

131. Metabolism (Formation/Degradation) of GluGlu (GLUGLUr)
   H2O + Glutamyl-Glutamate <=> 2 glutamate  (cytosol)

132. Metabolism (Formation/Degradation) of GluIleLys (GLUILELYSr)
   2 H2O + Glutamyl-Isoleucyl-Lysine <=> glutamate + isoleucine + lysine  (cytosol)

133. Metabolism (Formation/Degradation) of GluLeu (GLULEUr)
   H2O + Glutamyl-Leucine <=> glutamate + leucine  (cytosol)

134. Metabolism (Formation/Degradation) of GluMet (GLUMETr)
   H2O + Glutamyl-Methionine <=> glutamate + methionine  (cytosol)

135. Metabolism (Formation/Degradation) of GluMetHis (GLUMETHISr)
   2 H2O + Glutamyl-Methioninyl-Histidine <=> glutamate + histidine + methionine  (cytosol)

136. Metabolism (Formation/Degradation) of GluThrLys (GLUTHRLYSr)
   2 H2O + Glutamyl-Threonyl-Lysine <=> glutamate + lysine + threonine  (cytosol)

137. Metabolism (Formation/Degradation) of HisGlu (HISGLUr)
   H2O + Histidyl-Glutamate <=> glutamate + histidine  (cytosol)

138. Metabolism (Formation/Degradation) of HisGluGln (HISGLUGLNr)
   2 H2O + Histidyl-Glutamyl-Glutamine <=> glutamate + glutamine + histidine  (cytosol)

139. Metabolism (Formation/Degradation) of HisLysGlu (HISLYSGLUr)
   2 H2O + Histidyl-Lysyl-Glutamate <=> glutamate + histidine + lysine  (cytosol)

140. Metabolism (Formation/Degradation) of IleGlnGlu (ILEGLNGLUr)
   2 H2O + Isolecyl-Glutaminyl-Glutamate <=> glutamate + glutamine + isoleucine  (cytosol)

141. Metabolism (Formation/Degradation) of LysGluGlu (LYSGLUGLUr)
   2 H2O + Lysyl-Glutamyl-Glutamate <=> 2 glutamate + lysine  (cytosol)

142. Metabolism (Formation/Degradation) of ProGluLys (PROGLULYSr)
   2 H2O + Prolyl-Glutamatsyl-Lysine <=> glutamate + lysine + proline  (cytosol)

143. Metabolism (Formation/Degradation) of SerGlyGlu (SERGLYGLUr)
   2 H2O + Seryl-Glycyl-Glutamate <=> glutamate + glycine + serine  (cytosol)

144. Metabolism (Formation/Degradation) of ThrGlnGlu (THRGLNGLUr)
   2 H2O + Threonyl-Glutaminyl-Glutamate <=> glutamate + glutamine + threonine  (cytosol)

145. Metabolism (Formation/Degradation) of TrpGluGly (TRPGLUGLYr)
   2 H2O + Tryptophanyl-Glutamyl-Glycine <=> glutamate + glycine + tryptophan  (cytosol)

146. Metabolism (Formation/Degradation) of TrpGluLeu (TRPGLULEUr)
   2 H2O + Tryptophanyl-Glutamyl-Leucine <=> glutamate + leucine + tryptophan  (cytosol)

147. Metabolism (Formation/Degradation) of TrpGluPro (TRPGLUPROr)
   2 H2O + Tryptophanyl-Glutamyl-Proline <=> glutamate + proline + tryptophan  (cytosol)

148. Metabolism (Formation/Degradation) of TrpGlutyr (TRPGLUTYRr)
   2 H2O + Tryptophanyl-Glutamyl-Tyrosine <=> glutamate + tryptophan + tyrosine  (cytosol)

149. Metabolism (Formation/Degradation) of TrpThrGlu (TRPTHRGLUr)
   2 H2O + Tryptophanyl-Threonyl-Glutamate <=> glutamate + threonine + tryptophan  (cytosol)

150. Metabolism (Formation/Degradation) of TyrGlu (TYRGLUr)
   H2O + Tyrosyl-Glutamate <=> glutamate + tyrosine  (cytosol)

151. Metabolism (Formation/Degradation) of GlntyrLeu (GLNTYRLEUr)
   2 H2O + Glutaminyl-Tyrosyl-Leucine <=> glutamine + leucine + tyrosine  (cytosol)

152. Metabolism (Formation/Degradation) of GlnHisHis (GLNHISHISr)
   2 H2O + Glutaminyl-Histidyl-Histidine <=> glutamine + 2 histidine  (cytosol)

153. Metabolism (Formation/Degradation) of GlnHisLys (GLNHISLYSr)
   2 H2O + Glutaminyl-Histidyl-Lysine <=> glutamine + histidine + lysine  (cytosol)

154. Metabolism (Formation/Degradation) of GlnLysLys (GLNLYSLYSr)
   2 H2O + Glutaminyl-Lysyl-Lysine <=> glutamine + 2 lysine  (cytosol)

155. Metabolism (Formation/Degradation) of GlnLysTrp (GLNLYSTRPr)
   2 H2O + Glutaminyl-Lysyl-Tryptophan <=> glutamine + lysine + tryptophan  (cytosol)

156. Metabolism (Formation/Degradation) of HisMetGln (HISMETGLNr)
   2 H2O + Histidyl-Methionyl-Glutamine <=> glutamine + histidine + methionine  (cytosol)

157. Metabolism (Formation/Degradation) of LysGlnPhe (LYSGLNPHEr)
   2 H2O + Lysyl-Glutaminyl-Phenylalanine <=> glutamine + lysine + phenylalanine  (cytosol)

158. Metabolism (Formation/Degradation) of MetGlntyr (METGLNTYRr)
   2 H2O + Methionyl-Glutaminyl-Tyrosine <=> glutamine + methionine + tyrosine  (cytosol)

159. Metabolism (Formation/Degradation) of PheGlnPhe (PHEGLNPHEr)
   2 H2O + Phenylalanyl-Glutaminyl-Phenylalanine <=> glutamine + 2 phenylalanine  (cytosol)

160. Metabolism (Formation/Degradation) of PhetyrGln (PHETYRGLNr)
   2 H2O + Phenylalanyl-Tyrosinyl-Glutamine <=> glutamine + phenylalanine + tyrosine  (cytosol)

161. Metabolism (Formation/Degradation) of ProGlnPro (PROGLNPROr)
   2 H2O + Prolyl-Glutaminyl-Proline <=> glutamine + 2 proline  (cytosol)

162. Metabolism (Formation/Degradation) of ProValGln (PROVALGLNr)
   2 H2O + Prolyl-Valyl-Glutamine <=> glutamine + proline + valine  (cytosol)

163. Metabolism (Formation/Degradation) of ThrGlntyr (THRGLNTYRr)
   2 H2O + Threonyl-Glutaminyl-Tyrosine <=> glutamine + threonine + tyrosine  (cytosol)

164. Metabolism (Formation/Degradation) of TrpGlnGln (TRPGLNGLNr)
   2 H2O + Tryptophanyl-Glutaminyl-Glutamine <=> 2 glutamine + tryptophan  (cytosol)

165. Metabolism (Formation/Degradation) of TrptyrGln (TRPTYRGLNr)
   2 H2O + Tryptophanyl-Tyrosyl-Glutamine <=> glutamine + tryptophan + tyrosine  (cytosol)

166. Metabolism (Formation/Degradation) of HisTrpHis (HISTRPHISr)
   2 H2O + Histidyl-Tryptophanyl-Histidine <=> 2 histidine + tryptophan  (cytosol)

167. Metabolism (Formation/Degradation) of GlyValHis (GLYVALHISr)
   2 H2O + Glycyl-Valyl-Histidine <=> glycine + histidine + valine  (cytosol)

168. Metabolism (Formation/Degradation) of GlyLysPhe (GLYLYSPHEr)
   2 H2O + Glycyl-Lysyl-Phenylalanine <=> glycine + lysine + phenylalanine  (cytosol)

169. Metabolism (Formation/Degradation) of GlytyrLys (GLYTYRLYSr)
   2 H2O + Glycyl-Tyrosyl-Lysine <=> glycine + lysine + tyrosine  (cytosol)

170. Metabolism (Formation/Degradation) of HisGlyLys (HISGLYLYSr)
   2 H2O + Histidyl-Lysyl-Lysine <=> glycine + histidine + lysine  (cytosol)

171. Metabolism (Formation/Degradation) of TrpGlyVal (TRPGLYVALr)
   2 H2O + Tryptophanyl-Glycyl-Valine <=> glycine + tryptophan + valine  (cytosol)

172. Metabolism (Formation/Degradation) of IleTrptyr (ILETRPTYRr)
   2 H2O + Isolecyl-Tryptophanyl-Tyrosine <=> isoleucine + tryptophan + tyrosine  (cytosol)

173. Metabolism (Formation/Degradation) of HisLysIle (HISLYSILEr)
   2 H2O + Histidyl-Lysyl-Isoleucine <=> histidine + isoleucine + lysine  (cytosol)

174. Metabolism (Formation/Degradation) of HisHisLys (HISHISLYSr)
   2 H2O + Histidyl-Histidyl-Lysine <=> 2 histidine + lysine  (cytosol)

175. Metabolism (Formation/Degradation) of HisLysThr (HISLYSTHRr)
   2 H2O + Histidyl-Lysyl-Threonine <=> histidine + lysine + threonine  (cytosol)

176. Metabolism (Formation/Degradation) of HisLysVal (HISLYSVALr)
   2 H2O + Histidyl-Lysyl-Valine <=> histidine + lysine + valine  (cytosol)

177. Metabolism (Formation/Degradation) of HisMet (HISMETr)
   H2O + Histidyl-Methionine <=> histidine + methionine  (cytosol)

178. Metabolism (Formation/Degradation) of HisProLys (HISPROLYSr)
   2 H2O + Histidyl-Prolyl-Lysine <=> histidine + lysine + proline  (cytosol)

179. Metabolism (Formation/Degradation) of MetHisLys (METHISLYSr)
   2 H2O + Methionyl-Histidyl-Lysine <=> histidine + lysine + methionine  (cytosol)

180. Metabolism (Formation/Degradation) of PheLeuHis (PHELEUHISr)
   2 H2O + Phenylalanyl-Leucyl-Histidine <=> histidine + leucine + phenylalanine  (cytosol)

181. Metabolism (Formation/Degradation) of ProHis (PROHISr)
   H2O + Prolyl-Histidine <=> histidine + proline  (cytosol)

182. Metabolism (Formation/Degradation) of ProHistyr (PROHISTYRr)
   2 H2O + Prolyl-Histidyl-Tyrosine <=> H+ + histidine + proline + tyrosine  (cytosol)

183. Metabolism (Formation/Degradation) of SerLysHis (SERLYSHISr)
   2 H2O + Seryl-Lysyl-Histidine <=> histidine + lysine + serine  (cytosol)

184. Metabolism (Formation/Degradation) of SerTrpHis (SERTRPHISr)
   2 H2O + Seryl-Tryptophanyl-Histidine <=> histidine + serine + tryptophan  (cytosol)

185. Metabolism (Formation/Degradation) of ThrHisHis (THRHISHISr)
   2 H2O + Threonyl-Histidinyl-Histidine <=> 2 histidine + threonine  (cytosol)

186. Metabolism (Formation/Degradation) of TrpHisMet (TRPHISMETr)
   2 H2O + Tryptophanyl-Histidyl-Methionine <=> histidine + methionine + tryptophan  (cytosol)

187. Metabolism (Formation/Degradation) of MetMetIle (METMETILEr)
   2 H2O + Methionyl-Methionyl-Isoleucine <=> isoleucine + 2 methionine  (cytosol)

188. Metabolism (Formation/Degradation) of IleProLys (ILEPROLYSr)
   2 H2O + Isolecyl-Prolyl-Lysine <=> isoleucine + lysine + proline  (cytosol)

189. Metabolism (Formation/Degradation) of LysPheIle (LYSPHEILEr)
   2 H2O + Lysyl-Phenylalanyl-Isoleucine <=> isoleucine + lysine + phenylalanine  (cytosol)

190. Metabolism (Formation/Degradation) of LystyrIle (LYSTYRILEr)
   2 H2O + Lysyl-Tyrosyl-Isoleucine <=> isoleucine + lysine + tyrosine  (cytosol)

191. Metabolism (Formation/Degradation) of TrpIleLys (TRPILELYSr)
   2 H2O + Tryptophanyl-Isoleucyl-Lysine <=> isoleucine + lysine + tryptophan  (cytosol)

192. Metabolism (Formation/Degradation) of TrpIleTrp (TRPILETRPr)
   2 H2O + Tryptophanyl-Isoleucyl-Tryptophan <=> isoleucine + 2 tryptophan  (cytosol)

193. Metabolism (Formation/Degradation) of TrpThrIle (TRPTHRILEr)
   2 H2O + Tryptophanyl-Threonyl-Isoleucine <=> isoleucine + threonine + tryptophan  (cytosol)

194. Metabolism (Formation/Degradation) of PhePheThr (PHEPHETHRr)
   2 H2O + Phenylalanyl-Phenylalaninyl-Threonine <=> 2 phenylalanine + threonine  (cytosol)

195. Metabolism (Formation/Degradation) of LysValPhe (LYSVALPHEr)
   2 H2O + Lysyl-Valyl-Phenylalanine <=> lysine + phenylalanine + valine  (cytosol)

196. Metabolism (Formation/Degradation) of LysLysLys (LYSLYSLYSr)
   2 H2O + Lysyl-Lysyl-Lysine <=> 3 lysine  (cytosol)

197. Metabolism (Formation/Degradation) of LysValTrp (LYSVALTRPr)
   2 H2O + Lysyl-Valyl-Tryptophan <=> lysine + tryptophan + valine  (cytosol)

198. Metabolism (Formation/Degradation) of PheLysPro (PHELYSPROr)
   2 H2O + Phenylalanyl-Lysyl-Proline <=> lysine + phenylalanine + proline  (cytosol)

199. Metabolism (Formation/Degradation) of PheThrLys (PHETHRLYSr)
   2 H2O + Phenylalanyl-Threonyl-Lysine <=> lysine + phenylalanine + threonine  (cytosol)

200. Metabolism (Formation/Degradation) of PhetyrLys (PHETYRLYSr)
   2 H2O + Phenylalanyl-Tyrosinyl-Lysine <=> lysine + phenylalanine + tyrosine  (cytosol)

201. Metabolism (Formation/Degradation) of ProLysPro (PROLYSPROr)
   2 H2O + Prolyl-Lysyl-Proline <=> lysine + 2 proline  (cytosol)

202. Metabolism (Formation/Degradation) of ProTrpLys (PROTRPLYSr)
   2 H2O + Prolyl-Tryptophanyl-Lysine <=> lysine + proline + tryptophan  (cytosol)

203. Metabolism (Formation/Degradation) of SerPheLys (SERPHELYSr)
   2 H2O + Seryl-Phenylalanyl-Lysine <=> lysine + phenylalanine + serine  (cytosol)

204. Metabolism (Formation/Degradation) of TrpLys (TRPLYSr)
   H2O + Tryptophanyl-Lysine <=> lysine + tryptophan  (cytosol)

205. Metabolism (Formation/Degradation) of ValLystyr (VALLYSTYRr)
   2 H2O + Valyl-Lysyl-Tyrosine <=> lysine + tyrosine + valine  (cytosol)

206. Metabolism (Formation/Degradation) of Leutyrtyr (LEUTYRTYRr)
   2 H2O + Leucyl-Tyrosyl-Tyrosine <=> leucine + 2 tyrosine  (cytosol)

207. Metabolism (Formation/Degradation) of LeuLeuTrp (LEULEUTRPr)
   2 H2O + Leucyl-Leucyl-Tryptophan <=> 2 leucine + tryptophan  (cytosol)

208. Metabolism (Formation/Degradation) of LeuPro (LEUPROr)
   H2O + Leucyl-Proline <=> leucine + proline  (cytosol)

209. Metabolism (Formation/Degradation) of LeuSerTrp (LEUSERTRPr)
   2 H2O + Leucyl-Seryl-Tryptophan <=> leucine + serine + tryptophan  (cytosol)

210. Metabolism (Formation/Degradation) of LeuTrp (LEUTRPr)
   H2O + Leucyl-Tryptophan <=> leucine + tryptophan  (cytosol)

211. Metabolism (Formation/Degradation) of LeuVal (LEUVALr)
   H2O + Leucyl-Valine <=> leucine + valine  (cytosol)

212. Metabolism (Formation/Degradation) of PheLeu (PHELEUr)
   H2O + Phenylalanyl-Leucine <=> leucine + phenylalanine  (cytosol)

213. Metabolism (Formation/Degradation) of PheTrpLeu (PHETRPLEUr)
   2 H2O + Phenylalanyl-Tryptophanyl-Leucine <=> leucine + phenylalanine + tryptophan  (cytosol)

214. Metabolism (Formation/Degradation) of TrpLeuVal (TRPLEUVALr)
   2 H2O + Tryptophanyl-Leucyl-Valine <=> leucine + tryptophan + valine  (cytosol)

215. Metabolism (Formation/Degradation) of TrpProLeu (TRPPROLEUr)
   2 H2O + Tryptophanyl-Prolyl-Leucine <=> leucine + proline + tryptophan  (cytosol)

216. Metabolism (Formation/Degradation) of ValLeuPhe (VALLEUPHEr)
   2 H2O + Valyl-Leucyl-Phenylalanine <=> leucine + phenylalanine + valine  (cytosol)

217. Metabolism (Formation/Degradation) of MetTrpPhe (METTRPPHEr)
   2 H2O + Methionyl-Tryptophanyl-Phenylalanine <=> methionine + phenylalanine + tryptophan  (cytosol)

218. Metabolism (Formation/Degradation) of ThrtyrMet (THRTYRMETr)
   2 H2O + Threonyl-Tyrosyl-Methionine <=> methionine + threonine + tyrosine  (cytosol)

219. Metabolism (Formation/Degradation) of TrpMetVal (TRPMETVALr)
   2 H2O + Tryptophanyl-Methionyl-Valine <=> methionine + tryptophan + valine  (cytosol)

220. Metabolism (Formation/Degradation) of TyrValMet (TYRVALMETr)
   2 H2O + Tyrosyl-Valyl-Methionine <=> methionine + tyrosine + valine  (cytosol)

221. Metabolism (Formation/Degradation) of Phetyr (PHETYRr)
   H2O + Phenylalanyl-Tyrosine <=> phenylalanine + tyrosine  (cytosol)

222. Metabolism (Formation/Degradation) of PhePhe (PHEPHEr)
   H2O + Phenylalanyl-Phenylalanine <=> 2 phenylalanine  (cytosol)

223. Metabolism (Formation/Degradation) of PheSerTrp (PHESERTRPr)
   2 H2O + Phenylalanyl-Seryl-Tryptophan <=> phenylalanine + serine + tryptophan  (cytosol)

224. Metabolism (Formation/Degradation) of ProPhe (PROPHEr)
   H2O + Prolyl-Phenylalanine <=> phenylalanine + proline  (cytosol)

225. Metabolism (Formation/Degradation) of TrpPhe (TRPPHEr)
   H2O + Tryptophanyl-Phenylalanine <=> phenylalanine + tryptophan  (cytosol)

226. Metabolism (Formation/Degradation) of TyrPhetyr (TYRPHETYRr)
   2 H2O + Tyrosyl-Phenylalanyl-Tyrosine <=> phenylalanine + 2 tyrosine  (cytosol)

227. Metabolism (Formation/Degradation) of TyrTrpPhe (TYRTRPPHEr)
   2 H2O + Tyrosyl-Tryptophanyl-Phenylalanine <=> phenylalanine + tryptophan + tyrosine  (cytosol)

228. Metabolism (Formation/Degradation) of ValTrpPhe (VALTRPPHEr)
   2 H2O + Valyl-Tryptophanyl-Phenylalanine <=> phenylalanine + tryptophan + valine  (cytosol)

229. Metabolism (Formation/Degradation) of ProTrpThr (PROTRPTHRr)
   2 H2O + Prolyl-Tryptophanyl-Threonine <=> proline + threonine + tryptophan  (cytosol)

230. Metabolism (Formation/Degradation) of ProProPro (PROPROPROr)
   2 H2O + Prolyl-Prolyl-Proline <=> 3 proline  (cytosol)

231. Metabolism (Formation/Degradation) of TrpProVal (TRPPROVALr)
   2 H2O + Tryptophanyl-Prolyl-Valine <=> proline + tryptophan + valine  (cytosol)

232. Metabolism (Formation/Degradation) of ValProTrp (VALPROTRPr)
   2 H2O + Valyl-Prolyl-Tryptophan <=> proline + tryptophan + valine  (cytosol)

233. Metabolism (Formation/Degradation) of TrpGlyLeu (TRPGLYLEUr)
   tryptophan + Glycylleucine <=> H2O + Tryptophanyl-Glycyl-Leucine  (cytosol)

234. Metabolism (Formation/Degradation) of TrpGlyPhe (TRPGLYPHEr)
   tryptophan + Glycyl-Phenylalanine <=> H2O + Tryptophanyl-Glycyl-Phenylalanine  (cytosol)

235. Metabolism (Formation/Degradation) of TrpProGly (TRPPROGLYr)
   tryptophan + L-Prolinylglycine <=> H+ + H2O + Tryptophanyl-Prolyl-Glycine  (cytosol)

236. Metabolism (Formation/Degradation) of TrpSertyr (TRPSERTYRr)
   2 H2O + Tryptophanyl-Seryl-Tyrosine <=> serine + tryptophan + tyrosine  (cytosol)

237. Metabolism (Formation/Degradation) of TrpThrtyr (TRPTHRTYRr)
   2 H2O + Tryptophanyl-Threonyl-Tyrosine <=> threonine + tryptophan + tyrosine  (cytosol)

238. Metabolism (Formation/Degradation) of TyrThr (TYRTHRr)
   H2O + Tyrosyl-Threonine <=> threonine + tyrosine  (cytosol)

239. Metabolism (Formation/Degradation) of Trptyrtyr (TRPTYRTYRr)
   2 H2O + Tryptophanyl-Tyrosyl-Tyrosine <=> tryptophan + 2 tyrosine  (cytosol)

240. Metabolism (Formation/Degradation) of ValTrpVal (VALTRPVALr)
   2 H2O + Valyl-Tryptophanyl-Valine <=> tryptophan + 2 valine  (cytosol)

241. Metabolism (Formation/Degradation) of ValVal (VALVALr)
   H2O + Valyl-Valine <=> 2 valine  (cytosol)

242. Metabolism (Formation/Degradation) of Tyrtyr (TYRTYRr)
   H2O + Tyrosyl-Tyrosine <=> 2 tyrosine  (cytosol)